Gut microbiome atlas model msp_0041: Reactions with no subsystem (part 2 of 3)
Organism: Prevotella copri 1 (metagenomic species pangenome msp_0041)
553 reactions.

177. 1-hexadec-7-enoyl-sn-glycerol 3-phosphate O-acyltransferase (n-C16:1) (rxn08087), EC 2.3.1.51
   Hexadecenoyl-ACP + 1-hexadec-9-enoyl-sn-glycerol 3-phosphate => ACP + 1,2-dihexadec-9-enoyl-sn-glycerol 3-phosphate  (cytosol)

178. Phosphatidate phosphatase (n-C16:1) (rxn09066), EC 3.1.3.4
   H2O + 1,2-dihexadec-9-enoyl-sn-glycerol 3-phosphate => Phosphate + H+ + 1,2-Diacyl-sn-glycerol dihexadec-9-enoyl  (cytosol)

179. diacylglycerol kinase (n-C16:1) (rxn08298), EC 2.7.1.107
   ATP + 1,2-Diacyl-sn-glycerol dihexadec-9-enoyl => ADP + 1,2-dihexadec-9-enoyl-sn-glycerol 3-phosphate  (cytosol)

180. Lysophospholipase L1 (2-acylglycerophosphotidate, n-C16:1) (periplasm) (rxn08800), EC 3.1.1.5
   H2O + 1-hexadec-9-enoyl-sn-glycerol 3-phosphate => H+ + Glycerol-3-phosphate + hexadecenoate  (cytosol)

181. glycerol-3-phosphate acyltransferase (C18:0) (rxn08551), EC 2.3.1.15
   Glycerol-3-phosphate + Octadecanoyl-ACP => ACP + 1-octadecanoyl-sn-glycerol 3-phosphate  (cytosol)

182. 1-octadecanoyl-sn-glycerol 3-phosphate O-acyltransferase (n-C18:0) (rxn08088), EC 2.3.1.51
   Octadecanoyl-ACP + 1-octadecanoyl-sn-glycerol 3-phosphate => ACP + 1,2-dioctadecanoyl-sn-glycerol 3-phosphate  (cytosol)

183. Phosphatidate phosphatase (n-C18:0) (rxn09067), EC 3.1.3.4
   H2O + 1,2-dioctadecanoyl-sn-glycerol 3-phosphate => Phosphate + H+ + 1,2-Diacyl-sn-glycerol dioctadecanoyl  (cytosol)

184. diacylglycerol kinase (n-C18:0) (rxn08299), EC 2.7.1.107
   ATP + 1,2-Diacyl-sn-glycerol dioctadecanoyl => ADP + 1,2-dioctadecanoyl-sn-glycerol 3-phosphate  (cytosol)

185. Lysophospholipase L1 (2-acylglycerophosphotidate, n-C18:0) (periplasm) (rxn08801), EC 3.1.1.5
   H2O + 1-octadecanoyl-sn-glycerol 3-phosphate => H+ + Glycerol-3-phosphate + ocdca  (cytosol)

186. palmitoyl-glycerol-3-phosphate O-acyltransferase (rxn10202), EC 2.3.1.15
   Glycerol-3-phosphate + Palmitoyl-CoA => CoA + 1-hexadecanoyl-sn-glycerol 3-phosphate  (cytosol)

187. palmitoyl-1-acylglycerol-3-phosphate O-acyltransferase (rxn10211), EC 2.3.1.51
   Palmitoyl-CoA + 1-hexadecanoyl-sn-glycerol 3-phosphate => CoA + 1,2-dihexadecanoyl-sn-glycerol 3-phosphate  (cytosol)

188. myristoyl-glycerol-3-phosphate O-acyltransferase (rxn10203), EC 2.3.1.15
   Glycerol-3-phosphate + Myristoyl-CoA => CoA + 1-tetradecanoyl-sn-glycerol 3-phosphate  (cytosol)

189. myristoyl-1-acylglycerol-3-phosphate O-acyltransferase (rxn10212), EC 2.3.1.51
   Myristoyl-CoA + 1-tetradecanoyl-sn-glycerol 3-phosphate => CoA + 1,2-ditetradecanoyl-sn-glycerol 3-phosphate  (cytosol)

190. isoheptadecanoyl-glycerol-3-phosphate O-acyltransferase (rxn10205), EC 2.3.1.15
   Glycerol-3-phosphate + fa11coa => CoA + 1-isoheptadecanoyl-sn-glycerol 3-phosphate  (cytosol)

191. isoheptadecanoyl-1-acylglycerol-3-phosphate O-acyltransferase (rxn10214), EC 2.3.1.51
   fa11coa + 1-isoheptadecanoyl-sn-glycerol 3-phosphate => CoA + 1,2-diisoheptadecanoyl-sn-glycerol 3-phosphate  (cytosol)

192. isoheptadecanoyl-phosphatidic acid phosphatase (rxn10238), EC 3.1.3.4
   H2O + 1,2-diisoheptadecanoyl-sn-glycerol 3-phosphate => Phosphate + H+ + 1,2-Diisoheptadecanoyl-sn-glycerol  (cytosol)

193. isoheptadecanoyl-Diacylglycerol kinase (rxn10253), EC 2.7.1.107
   ATP + 1,2-Diisoheptadecanoyl-sn-glycerol => ADP + 1,2-diisoheptadecanoyl-sn-glycerol 3-phosphate  (cytosol)

194. anteisoheptadecanoyl-glycerol-3-phosphate O-acyltransferase (rxn10206), EC 2.3.1.15
   Glycerol-3-phosphate + fa12coa => CoA + 1-anteisoheptadecanoyl-sn-glycerol 3-phosphate  (cytosol)

195. anteisoheptadecanoyl-1-acylglycerol-3-phosphate O-acyltransferase (rxn10215), EC 2.3.1.51
   fa12coa + 1-anteisoheptadecanoyl-sn-glycerol 3-phosphate => CoA + 1,2-dianteisoheptadecanoyl-sn-glycerol 3-phosphate  (cytosol)

196. anteisoheptadecanoyl-phosphatidic acid phosphatase (rxn10239), EC 3.1.3.4
   H2O + 1,2-dianteisoheptadecanoyl-sn-glycerol 3-phosphate => Phosphate + H+ + 1,2-Dianteisoheptadecanoyl-sn-glycerol  (cytosol)

197. anteisoheptadecanoyl-Diacylglycerol kinase (rxn10254), EC 2.7.1.107
   ATP + 1,2-Dianteisoheptadecanoyl-sn-glycerol => ADP + 1,2-dianteisoheptadecanoyl-sn-glycerol 3-phosphate  (cytosol)

198. isotetradecanoyl-glycerol-3-phosphate O-acyltransferase (rxn10207), EC 2.3.1.15
   Glycerol-3-phosphate + fa1coa => CoA + 1-isotetradecanoyl-sn-glycerol 3-phosphate  (cytosol)

199. isotetradecanoyl-1-acylglycerol-3-phosphate O-acyltransferase (rxn10216), EC 2.3.1.51
   fa1coa + 1-isotetradecanoyl-sn-glycerol 3-phosphate => CoA + 1,2-diisotetradecanoyl-sn-glycerol 3-phosphate  (cytosol)

200. isotetradecanoyl-phosphatidic acid phosphatase (rxn10240), EC 3.1.3.4
   H2O + 1,2-diisotetradecanoyl-sn-glycerol 3-phosphate => Phosphate + H+ + 1,2-Diisotetradecanoyl-sn-glycerol  (cytosol)

201. isotetradecanoyl-Diacylglycerol kinase (rxn10255), EC 2.7.1.107
   ATP + 1,2-Diisotetradecanoyl-sn-glycerol => ADP + 1,2-diisotetradecanoyl-sn-glycerol 3-phosphate  (cytosol)

202. isopentadecanoyl-glycerol-3-phosphate O-acyltransferase (rxn10208), EC 2.3.1.15
   Glycerol-3-phosphate + fa3coa => CoA + 1-isopentadecanoyl-sn-glycerol 3-phosphate  (cytosol)

203. isopentadecanoyl-1-acylglycerol-3-phosphate O-acyltransferase (rxn10217), EC 2.3.1.51
   fa3coa + 1-isopentadecanoyl-sn-glycerol 3-phosphate => CoA + 1,2-diisopentadecanoyl-sn-glycerol 3-phosphate  (cytosol)

204. isopentadecanoyl-phosphatidic acid phosphatase (rxn10241), EC 3.1.3.4
   H2O + 1,2-diisopentadecanoyl-sn-glycerol 3-phosphate => Phosphate + H+ + 1,2-Diisopentadecanoyl-sn-glycerol  (cytosol)

205. isopentadecanoyl-Diacylglycerol kinase (rxn10256), EC 2.7.1.107
   ATP + 1,2-Diisopentadecanoyl-sn-glycerol => ADP + 1,2-diisopentadecanoyl-sn-glycerol 3-phosphate  (cytosol)

206. anteisopentadecanoyl-glycerol-3-phosphate O-acyltransferase (rxn10209), EC 2.3.1.15
   Glycerol-3-phosphate + fa4coa => CoA + 1-anteisopentadecanoyl-sn-glycerol 3-phosphate  (cytosol)

207. anteisopentadecanoyl-1-acylglycerol-3-phosphate O-acyltransferase (rxn10218), EC 2.3.1.51
   fa4coa + 1-anteisopentadecanoyl-sn-glycerol 3-phosphate => CoA + 1,2-dianteisopentadecanoyl-sn-glycerol 3-phosphate  (cytosol)

208. anteisopentadecanoyl-phosphatidic acid phosphatase (rxn10242), EC 3.1.3.4
   H2O + 1,2-dianteisopentadecanoyl-sn-glycerol 3-phosphate => Phosphate + H+ + 1,2-Dianteisopentadecanoyl-sn-glycerol  (cytosol)

209. anteisopentadecanoyl-Diacylglycerol kinase (rxn10257), EC 2.7.1.107
   ATP + 1,2-Dianteisopentadecanoyl-sn-glycerol => ADP + 1,2-dianteisopentadecanoyl-sn-glycerol 3-phosphate  (cytosol)

210. isohexadecanoyl-glycerol-3-phosphate O-acyltransferase (rxn10210), EC 2.3.1.15
   Glycerol-3-phosphate + fa6coa => CoA + 1-isohexadecanoyl-sn-glycerol 3-phosphate  (cytosol)

211. isohexadecanoyl-1-acylglycerol-3-phosphate O-acyltransferase (rxn10219), EC 2.3.1.51
   fa6coa + 1-isohexadecanoyl-sn-glycerol 3-phosphate => CoA + 1,2-diisohexadecanoyl-sn-glycerol 3-phosphate  (cytosol)

212. isohexadecanoyl-phosphatidic acid phosphatase (rxn10243), EC 3.1.3.4
   H2O + 1,2-diisohexadecanoyl-sn-glycerol 3-phosphate => Phosphate + H+ + 1,2-Diisohexadecanoyl-sn-glycerol  (cytosol)

213. isohexadecanoyl-Diacylglycerol kinase (rxn10258), EC 2.7.1.107
   ATP + 1,2-Diisohexadecanoyl-sn-glycerol => ADP + 1,2-diisohexadecanoyl-sn-glycerol 3-phosphate  (cytosol)

214. fatty-acid-CoA ligase (octadecanoate transport via vectoral Co-A coupling) (rxn08454), EC 6.2.1.3
   ATP + CoA + H+ + ocdca => PPi + AMP + strcoa  (cytosol)

215. stearoyl-1-acylglycerol-3-phosphate O-acyltransferase (rxn10213), EC 2.3.1.51
   strcoa + 1-octadecanoyl-sn-glycerol 3-phosphate => CoA + 1,2-dioctadecanoyl-sn-glycerol 3-phosphate  (cytosol)

216. fatty-acid-CoA ligase (hexadecenoate transport via vectoral Co-A coupling) (rxn08453), EC 6.2.1.3
   ATP + CoA + H+ + hexadecenoate => PPi + AMP + Hexadecenoyl-CoA  (cytosol)

217. fatty-acid-CoA ligase (octadecenoate transport via vectoral Co-A coupling) (rxn08455), EC 6.2.1.3
   ATP + CoA + H+ + octadecenoate => PPi + AMP + Octadecenoyl-CoA  (cytosol)

218. Lysophospholipase L1 (2-acylglycerophosphotidate, n-C14:1) (periplasm) (rxn08798), EC 3.1.1.5
   H2O + 1-tetradec-7-enoyl-sn-glycerol 3-phosphate => H+ + Glycerol-3-phosphate + tetradecenoate  (cytosol)

219. fatty-acid-CoA ligase (tetradecenoate transport via vectoral Co-A coupling) (rxn08451), EC 6.2.1.3
   ATP + CoA + H+ + tetradecenoate => PPi + AMP + Tetradecenoyl-CoA  (cytosol)

220. Phosphatidate phosphatase (n-C18:1) (rxn09068), EC 3.1.3.4
   H2O + 1,2-dioctadec-11-enoyl-sn-glycerol 3-phosphate => Phosphate + H+ + 1,2-Diacyl-sn-glycerol dioctadec-11-enoyl  (cytosol)

221. diacylglycerol kinase (n-C18:1) (rxn08300), EC 2.7.1.107
   ATP + 1,2-Diacyl-sn-glycerol dioctadec-11-enoyl => ADP + 1,2-dioctadec-11-enoyl-sn-glycerol 3-phosphate  (cytosol)

222. Phosphatidate phosphatase (n-C14:1) (rxn09064), EC 3.1.3.4
   H2O + 1,2-ditetradec-7-enoyl-sn-glycerol 3-phosphate => Phosphate + H+ + 1,2-Diacyl-sn-glycerol ditetradec-7-enoyl  (cytosol)

223. diacylglycerol kinase (n-C14:1) (rxn08296), EC 2.7.1.107
   ATP + 1,2-Diacyl-sn-glycerol ditetradec-7-enoyl => ADP + 1,2-ditetradec-7-enoyl-sn-glycerol 3-phosphate  (cytosol)

224. 1-tetradecanoyl-sn-glycerol 3-phosphate O-acyltransferase (n-C12:0) (rxn08083), EC 2.3.1.51
   Dodecanoyl-ACP + 1-dodecanoyl-sn-glycerol 3-phosphate => ACP + 1,2-didodecanoyl-sn-glycerol 3-phosphate  (cytosol)

225. Phosphatidate phosphatase (n-C12:0) (rxn09062), EC 3.1.3.4
   H2O + 1,2-didodecanoyl-sn-glycerol 3-phosphate => Phosphate + H+ + 1,2-Diacyl-sn-glycerol didodecanoyl  (cytosol)

226. diacylglycerol kinase (n-C12:0) (rxn08294), EC 2.7.1.107
   ATP + 1,2-Diacyl-sn-glycerol didodecanoyl => ADP + 1,2-didodecanoyl-sn-glycerol 3-phosphate  (cytosol)

227. Lysophospholipase L1 (2-acylglycerophosphotidate, n-C12:0) (periplasm) (rxn08796), EC 3.1.1.5
   H2O + 1-dodecanoyl-sn-glycerol 3-phosphate => H+ + Glycerol-3-phosphate + ddca  (cytosol)

228. fatty-acid-CoA ligase (dodecanoate transport via vectoral Co-A coupling) (rxn08449), EC 6.2.1.3
   ATP + CoA + H+ + ddca => PPi + AMP + Lauroyl-CoA  (cytosol)

229. 2-Methyl-3-oxopropanoate:NAD+ oxidoreductase (CoA-propanoylating) (rxn00671), EC 1.2.1.27
   NAD + CoA + 3-Oxo-2-methylpropanoate => NADH + CO2 + Propionyl-CoA  (cytosol)

230. Glycerone phosphate phosphohydrolase (alkaline optimum) (rxn00743), EC 3.1.3.1
   H2O + Glycerone-phosphate => Phosphate + H+ + Glycerone  (cytosol)

231. D-Galactose:NAD+ 1-oxidoreductase (rxn00809), EC 1.1.1.21
   NADH + Dulcose => NAD + 3 H+ + Galactose  (cytosol)

232. D-Galactose:oxygen 6-oxidoreductase (rxn00815), EC 1.1.3.9
   O2 + Galactose => H2O2 + D-galacto-Hexodialdose  (cytosol)

233. aldose-1-epimerase (rxn08582), EC 5.1.3.3
   beta D-Galactose <=> Galactose  (cytosol)

234. D-Galactose:NADP+ 1-oxidoreductase (rxn00811), EC 1.1.1.21
   NADPH + Dulcose => NADP + 3 H+ + Galactose  (cytosol)

235. sn-Glycero-3-phospho-1-inositol glycerophosphohydrolase (rxn00889), EC 3.1.4.44, 3.1.4.46
   H2O + sn-glycero-3-Phospho-1-inositol => Glycerol-3-phosphate + L-Inositol  (cytosol)

236. 5-Methyltetrahyfrofolate:(acceptor) oxidoreductase (rxn00909), EC 1.5.1.20, 1.7.99.5
   5-10-Methylenetetrahydrofolate + FADH2 <=> FAD + 5-Methyltetrahydrofolate  (cytosol)

237. Phenol sulfate sulfohydrolase (rxn00925), EC 3.1.6.1
   H2O + Arylsulfate => Sulfate + H+ + Phenol  (cytosol)

238. Sulfate adenyltransferase (rxn09240), EC 2.7.7.4
   H2O + ATP + GTP + Sulfate => Phosphate + PPi + GDP + APS  (cytosol)

239. APSPTi (rxn05256), EC 1.8.4.10
   APS + trdrd => AMP + Sulfite + trdox  (cytosol)

240. peptide-L-methionine:thioredoxin-disulfide S-oxidoreductase (rxn06595), EC 1.8.4.11
   H2O + trdox + Peptide-L-methionine <=> trdrd + Peptide-L-methionine (S)-S-oxide  (cytosol)

241. cysteine synthase (Thiosulfate) (rxn05733), EC 4.2.99.8, 2.5.1.47, 2.5.1.49
   H2S2O3 + O-Acetyl-L-serine + trdrd => Acetate + Sulfite + L-Cysteine + trdox  (cytosol)

242. O-Succinyl-L-homoserine succinate-lyase (adding cysteine) (rxn01816), EC 2.5.1.48, 4.2.99.9
   Succinate + Cystathionine <=> L-Cysteine + O-Succinyl-L-homoserine  (cytosol)

243. thiazole phosphate synthesis (xylulose 5-phosphate), yeast-specific (rxn09631)
   Glycine + H+ + L-Cysteine + D-Xylulose5-phosphate + O-Acetyl-L-homoserine => 3 H2O + CO2 + NH3 + Pyruvate + Acetate + GABA + 4-Methyl-5--2-phosphoethyl-thiazole  (cytosol)

244. L-methionine:thioredoxin-disulfide S-oxidoreductase (rxn07437), EC 1.8.4.11, 1.8.4.13
   H2O + L-Methionine + trdox <=> trdrd + L-Methionine (S)-S-oxide  (cytosol)

245. 2'-Deoxyribonucleoside diphosphate:oxidized-thioredoxin (rxn06641), EC 1.17.4.1
   trdrd + Ribonucleoside diphosphate => H2O + 2'-Deoxyribonucleoside diphosphate + trdox  (cytosol)

246. peptide-methionine:thioredoxin-disulfide S-oxidoreductase (rxn07438), EC 1.8.4.12
   H2O + trdox + Peptide-L-methionine <=> trdrd + Peptide-L-methionine (R)-S-oxide  (cytosol)

247. 2'-Deoxyribonucleoside triphosphate:oxydized-thioredoxin (rxn06648), EC 1.17.4.2
   Ribonucleoside triphosphate + trdrd => H2O + 2'-Deoxyribonucleoside triphosphate + trdox  (cytosol)

248. L-methionine:thioredoxin-disulfide S-oxidoreductase [L-methionine (rxn07439), EC 1.8.4.14
   H2O + L-Methionine + trdox <=> trdrd + L-Methionine (R)-S-oxide  (cytosol)

249. S-(5-deoxy-D-ribos-5-yl)-L-homocysteine homocysteine-lyase (rxn00955), EC 4.4.1.21
   H2O + S-Ribosylhomocysteine => D-Ribose + Homocysteine  (cytosol)

250. citrate hydro-lyase (rxn00973), EC 4.2.1.3
   Citrate <=> Isocitrate  (cytosol)

251. Cellobiose 2-epimerase (rxn01052), EC 5.1.3.11
   CELB <=> D-Glucosyl-D-mannose  (cytosol)

252. alpha-D-Glucosiduronate glucuronohydrolase (rxn01078), EC 3.2.1.139
   H2O + alpha-D-Glucuronoside => Alcohol + Glucuronate  (cytosol)

253. Lactose 6-phosphate galactohydrolase (rxn01228), EC 3.2.1.23
   H2O + Lactose-6-phosphate => Phosphate + H+ + LACT  (cytosol)

254. Lactose galactohydrolase (rxn00816), EC 3.2.1.108, 3.2.1.23
   H2O + LACT => D-Glucose + Galactose  (cytosol)

255. butanoate:NAD+ delta2-oxidoreductase (rxn01237), EC 1.3.1.31
   NADH + H+ + 2-Butenoate => NAD + Butyrate  (cytosol)

256. N-Acyl-O-acetylneuraminate O-acetylesterase (rxn01321), EC 3.1.1.53
   H2O + N-Acetyl-O-acetylneuraminate => Acetate + H+ + Neu5Ac  (cytosol)

257. N-Sulfo-D-glucosamine sulfohydrolase (rxn01441), EC 3.10.1.1
   H2O + N-Sulfo-D-glucosamine => Sulfate + GLUM  (cytosol)

258. Pyrimidine-5'-nucleotide phosphoribo(deoxyribo)hydrolase (rxn01562), EC 3.2.2.10
   H2O + Pyrimidine 5'-nucleotide => 3 H+ + ribose-5-phosphate + Pyrimidine  (cytosol)

259. Pyrimidine-nucleoside:orthophosphate alpha-D-ribosyltransferase (rxn01650), EC 2.4.2.2
   Phosphate + N-D-Ribosylpyrimidine <=> Pyrimidine + Ribose 1-phosphate  (cytosol)

260. Purine nucleoside:orthophosphate ribosyltransferase (rxn01684), EC 2.4.2.1
   Phosphate + H+ + Nebularine <=> Purine + Ribose 1-phosphate  (cytosol)

261. NTP phosphohydrolase (rxn01666), EC 3.6.1.15
   H2O + NTP => Phosphate + H+ + NDP  (cytosol)

262. Shikimate:NADP+ 5-oxidoreductase (rxn01741), EC 1.1.1.25
   NADPH + H+ + 5-Dehydroshikimate => NADP + Shikimate  (cytosol)

263. Lactaldehyde:NAD+ 1-oxidoreductase (rxn01835), EC 1.1.1.21
   NADH + H+ + 2-Oxopropanal => NAD + Lactaldehyde  (cytosol)

264. Propane-1,2-diol:NAD+ 1-oxidoreductase (rxn01879), EC 1.1.1.21
   NADPH + H+ + Lactaldehyde => NADP + 1,2-Propanediol  (cytosol)

265. Cyclopentanol:NAD+ oxidoreductase (rxn01855), EC 1.1.1.163
   NADH + H+ + Cyclopentanone => NAD + Cyclopentanol  (cytosol)

266. Glutaryl-CoA:dihydrolipoamide S-succinyltransferase (rxn01873), EC 2.3.1.61
   Glutaryl-CoA + Dihydrolipoamide <=> CoA + S-Glutaryldihydrolipoamide  (cytosol)

267. 5alpha-cholestan-3-one:NADP+ delta7-oxidoreductase (rxn01901), EC 1.3.1.22
   NADPH + H+ + Cholestenone => NADP + 5alpha-Cholestan-3-one  (cytosol)

268. 2-Acyl-sn-glycero-3-phosphocholine acylhydrolase (rxn01982), EC 3.1.1.5
   H2O + 3-Lysolecithin => Carboxylic acid + H+ + Glycerophosphocholine  (cytosol)

269. (R)-10-Hydroxystearate 10-hydro-lyase (rxn02023), EC 4.2.1.53
   H2O + Oleate => (R)-10-Hydroxystearate  (cytosol)

270. D-O-Phosphoserine phosphohydrolase (rxn02046), EC 3.1.3.3
   H2O + D-O-Phosphoserine => Phosphate + H+ + D-Serine  (cytosol)

271. dTDPglucose 4-epimerase (rxn02138), EC 5.1.3.2
   dTDPglucose <=> dTDP-galactose  (cytosol)

272. 2-Acetolactate methylmutase (rxn02187), EC 5.4.99.3, 1.1.1.86
   2-Oxo-3-hydroxyisovalerate => ALCTT  (cytosol)

273. 3'-Ribonucleotide phosphohydrolase (rxn02195), EC 3.1.3.6
   H2O + 3'-Ribonucleotide => Phosphate + H+ + Ribonucleoside  (cytosol)

274. 1-Palmitoylglycerol-3-phosphate:NADP+ oxidoreductase (rxn02410), EC 1.1.1.101
   NADPH + H+ + Palmitoylglycerone phosphate => NADP + 1-Palmitoylglycerol 3-phosphate  (cytosol)

275. Nucleoside-2',3'-cyclic-phosphate 3'-nucleotidohydrolase (rxn02454), EC 3.1.4.16
   H2O + 2',3'-Cyclic nucleotide => Nucleoside 3'-phosphate  (cytosol)

276. Galactosylglycerol galactohydrolase (rxn02581), EC 3.2.1.23
   H2O + Galactosylglycerol => Glycerol + Galactose  (cytosol)

277. (S,S)-Butane-2,3-diol:NAD+ oxidoreductase (rxn02632), EC 1.1.1.76
   NAD + (S,S)-2,3-Butanediol <=> NADH + H+ + (S)-Acetoin  (cytosol)

278. Digalactosylceramide galactohydrolase (rxn02822), EC 3.2.1.22
   H2O + Digalactosylceramide => Galactose + Cerebroside  (cytosol)

279. L-Glutaminyl-peptide gamma-gluramyltransferase (cyclizing) (rxn02849), EC 2.3.2.5
   H+ + L-Glutaminyl-peptide => NH3 + 5-Oxoprolyl-peptide  (cytosol)

280. N-Acetylmuramoyl-Ala amidohydrolase (rxn02875), EC 3.5.1.28
   H2O + N-Acetylmuramoyl-Ala <=> L-Alanine + N-Acetyl-D-muramoate  (cytosol)

281. N-Acetylmuramoyl-Ala amidohydrolase (rxn14346), EC 3.5.1.28
   H2O + N-Acetylmuramoyl-Ala <=> L-Alanine + N-Acetylmuramate  (cytosol)

282. O-Succinylbenzoyl-CoA 1,4-dihydroxy-2-naphthoate-lyase (rxn02898), EC 4.1.3.36
   Succinylbenzoyl-CoA => CoA + 1-4-Dihydroxy-2-naphthoate  (cytosol)

283. Trihexosylceramide N-acetylhexosaminohydrolase (rxn02922), EC 3.2.1.52
   H2O + Globoside => N-Acetyl-D-chondrosamine + Trihexosylceramide  (cytosol)

284. 3-Phospho-D-erythronate hydro-lyase (rxn02936), EC 4.2.1.11
   3-Phospho-D-erythronate <=> H2O + Phosphoenol-4-deoxy-3-tetrulosonate  (cytosol)

285. (S)-4-Amino-5-oxopentanoate:NADP+ 5-oxidoreductase (rxn02990), EC 1.2.1.41
   NADP + Phosphate + L-Glutamate1-semialdehyde <=> NADPH + L-Glutamyl 1-phosphate  (cytosol)

286. Androstan-3alpha,17beta-diol:NAD+ oxidoreductase (rxn03008), EC 1.1.1.53
   NADH + H+ + Androstanolone => NAD + Androstan-3alpha,17beta-diol  (cytosol)

287. Glycodeoxycholate amidohydrolase (rxn03094), EC 3.5.1.24
   H2O + Glycodeoxycholate <=> Glycine + Deoxycholate  (cytosol)

288. aminopeptidase (pro-gly) (rxn08133), EC 3.4.11.2
   H2O + L-Prolinylglycine <=> Glycine + L-Proline  (cytosol)

289. proline oxidase (rxn13741), EC 1.5.1.2
   L-Proline + Ubiquinone-8 => H+ + 1-Pyrroline-5-carboxylate + Ubiquinol-8  (cytosol)

290. Taurodeoxycholate amidohydrolase (rxn03095), EC 3.5.1.24
   H2O + Taurodeoxycholate <=> Taurine + Deoxycholate  (cytosol)

291. 1-(1-Alkenyl)-sn-glycero-3-phosphocholine acylhydrolase (rxn03102), EC 3.1.1.5
   H2O + 1-Alkenylglycerophosphocholine => H+ + Glycerophosphocholine + Alkenate  (cytosol)

292. UDPgalactose:beta-D-galactosyl-1,4-N-acetyl-D-glucosamine (rxn03123), EC 2.4.1.87
   UDP-galactose + N-Acetyllactosamine <=> UDP + alpha-D-Galactosyl-1,3-beta-D-galactosyl-1,4-N-acetyl-D-glucosamine  (cytosol)

293. UDPgalactose:beta-D-galactosyl-beta-1,4-N-acetyl-D-glucosaminyl- (rxn03158), EC 2.4.1.87
   UDP-galactose + beta-D-Galactosyl-beta-1,4-N-acetyl-D-glucosaminylglycopeptide <=> UDP + alpha-D-Galactosyl-1,3-D-galactosylbeta-1,4-N-acetyglucosaminyl- glycopeptide  (cytosol)

294. ATP:L-methione S-adenosyltransferase (rxn03264), EC 2.5.1.6
   H2O + ATP + Selenomethionine <=> Phosphate + PPi + Se-Adenosylselenomethionine  (cytosol)

295. dTDP-6-deoxy-L-mannose:NADP+ 4-oxidoreductase (rxn03269), EC 1.1.1.133
   NADPH + H+ + GDP-4-oxo-L-rhamnose => NADP + GDP-L-rhamnose  (cytosol)

296. rxn03282, EC 1.1.1.1
   NAD + 5beta-Cholestane-3alpha,7alpha,26-triol <=> NADH + H+ + 3alpha,7alpha-Dihydroxy-5beta-cholestan-26-al  (cytosol)

297. ATP:adenylylsulfate 3'-phosphotransferase (rxn03372), EC 2.7.1.25
   ATP + Adenylylselenate <=> ADP + H+ + 3'-Phosphoadenylylselenate  (cytosol)

298. Undecaprenyl-diphospho-N-acetylmuramoyl-(N-acetylglucosamine)- (rxn03409), EC 6.3.1.2
   ATP + NH3 + Undecaprenyl-diphospho-N-acetylmuramoyl--N-acetylglucosamine-L-ala-D-glu-meso-2-6-diaminopimeloyl-D-ala-D-ala => ADP + Phosphate + H+ + Undecaprenyl-diphospho-N-acetylmuramoyl-(N-acetylglucosamine)-L-alanyl-D-glutaminyl-meso-2,6-diaminopimeloyl-D-alanyl-D-alanine  (cytosol)

299. Gal-beta1->3GalNAc-beta1->4Gal-beta1->4Glc-beta1->1'Cer (rxn03462), EC 3.2.1.23
   H2O + GA1 => Galactose + GA2  (cytosol)

300. beta-D-Galactosyl-1,4-beta-D-glucosylceramide (rxn02495), EC 3.2.1.52
   H2O + GA2 => N-Acetyl-D-chondrosamine + LacCer  (cytosol)

301. Acylneuraminyl hydrolase (rxn03465), EC 3.2.1.18
   H2O + GQ1 => Neu5Ac + GT1b  (cytosol)

302. rxn03467, EC 3.2.1.18
   H2O + GT1b => Neu5Ac + GD1b  (cytosol)

303. rxn03548, EC 1.1.1.1
   trans-3-Chloro-2-propene-1-ol => 2 H+ + 3-Chloroallyl aldehyde  (cytosol)

304. rxn03549, EC 1.1.1.1
   cis-3-Chloro-2-propene-1-ol => 2 H+ + 3-Chloroallyl aldehyde  (cytosol)

305. 2-Hydroxy-5-methyl-cis,cis-muconic semialdehyde formylhydrolase (rxn03608), EC 3.7.1.9
   H2O + 2-Hydroxy-5-methyl-cis,cis-muconic semialdehyde => Formate + H+ + 2-Oxohex-trans-4-enoate  (cytosol)

306. Formyl-L-methionyl peptide amidohydrolase (rxn06947), EC 3.5.1.88
   H2O + Formyl-L-methionyl peptide <=> Formate + H+ + Methionyl peptide  (cytosol)

307. trans-hexaprenyltranstransferase (rxn03891), EC 2.5.1.30
   Isopentenyldiphosphate + all-trans-Hexaprenyl diphosphate => PPi + all-trans-Heptaprenyl diphosphate  (cytosol)

308. rxn12008, EC 2.5.1.-
   Isopentenyldiphosphate + all-trans-Heptaprenyl diphosphate => PPi + Farnesylfarnesylgeraniol  (cytosol)

309. (E)-octaprenyl-diphosphate:isopentenyl-diphosphate (rxn05028), EC 2.5.1.11
   Isopentenyldiphosphate + Farnesylfarnesylgeraniol => PPi + Solanesyl diphosphate  (cytosol)

310. (E)-nonaprenyl-diphosphate:isopentenyl-diphosphatenonaprenyltranstransferase (rxn14012), EC 2.5.1.-
   Isopentenyldiphosphate + Solanesyl diphosphate => PPi + all trans Decaprenyl diphosphate  (cytosol)

311. di-trans,poly-cis-decaprenyl-diphosphate:isopentenyl-diphosphate (rxn05030), EC 2.5.1.31
   Isopentenyldiphosphate + all trans Decaprenyl diphosphate => PPi + Bactoprenyl diphosphate  (cytosol)

312. murein polymerizing transglycosylase 2 (three linked units) (rxn08958)
   Undecaprenyl-diphospho-N-acetylmuramoyl--N-acetylglucosamine-L-ala-D-glu-meso-2-6-diaminopimeloyl-D-ala-D-ala + two linked disacharide pentapeptide murein units (uncrosslinked, middle of chain) <=> Bactoprenyl diphosphate + three linked disacharide pentapeptide murein units (uncrosslinked, middle of chain)  (cytosol)

313. murein crosslinking transpeptidase 1A:(A2pm->D-ala) (periplasm) (rxn08889)
   three linked disacharide pentapeptide murein units (uncrosslinked, middle of chain) <=> 2 D-Alanine + three disacharide linked murein units (pentapeptide crosslinked tetrapeptide (A2pm->D-ala) tetrapeptide corsslinked tetrapeptide (A2pm->D-ala)) (middle of chain)  (cytosol)

314. murein D,D-carboxypeptidase (murein5px4p) (periplasm) (rxn08890), EC 3.4.16.4
   H2O + two disacharide linked murein units, pentapeptide crosslinked tetrapeptide (A2pm->D-ala) (middle of chain) <=> D-Alanine + two disacharide linked murein units, tetrapeptide corsslinked tetrapeptide (A2pm->D-ala) (middle of chain)  (cytosol)

315. murein D,D-carboxypeptidase (murein5px4px4p) (periplasm) (rxn08891), EC 3.4.16.4
   H2O + three disacharide linked murein units (pentapeptide crosslinked tetrapeptide (A2pm->D-ala) tetrapeptide corsslinked tetrapeptide (A2pm->D-ala)) (middle of chain) <=> D-Alanine + three disacharide linked murein units (tetrapeptide crosslinked tetrapeptide (A2pm->D-ala) & tetrapeptide corsslinked tetrapeptide (A2pm->D-ala)) (middle of chain)  (cytosol)

316. murein D,D-carboxypeptidase (murein5p5p) (periplasm) (rxn08892), EC 3.4.16.4
   H2O + two linked disacharide pentapeptide murein units (uncrosslinked, middle of chain) <=> D-Alanine + two linked disacharide pentapeptide and tetrapeptide murein units (uncrosslinked, middle of chain)  (cytosol)

317. murein D,D-carboxypeptidase (murein5p4p) (periplasm) (rxn08893), EC 3.4.16.4
   H2O + two linked disacharide pentapeptide and tetrapeptide murein units (uncrosslinked, middle of chain) <=> D-Alanine + two linked disacharide tetrapeptide murein units (uncrosslinked, middle of chain)  (cytosol)

318. murein D,D-carboxypeptidase (murein5p3p) (periplasm) (rxn08894), EC 3.4.16.4
   H2O + two linked disacharide pentapeptide and tripeptide murein units (uncrosslinked, middle of chain) <=> D-Alanine + two linked disacharide tetrapeptide and tripeptide murein units (uncrosslinked, middle of chain)  (cytosol)

319. murein L,D-carboxypeptidase (murein4p4p) (periplasm) (rxn08927), EC 3.4.17.13
   H2O + two linked disacharide tetrapeptide murein units (uncrosslinked, middle of chain) <=> D-Alanine + two linked disacharide tetrapeptide and tripeptide murein units (uncrosslinked, middle of chain)  (cytosol)

320. murein L,D-carboxypeptidase (murein4p3p) (periplasm) (rxn08929), EC 3.4.17.13
   H2O + two linked disacharide tetrapeptide and tripeptide murein units (uncrosslinked, middle of chain) <=> D-Alanine + two linked disacharide tripeptide murein units (uncrosslinked, middle of chain)  (cytosol)

321. murein D,D-endopeptidase (murein5px4p) (periplasm) (rxn08897)
   H2O + two disacharide linked murein units, pentapeptide crosslinked tetrapeptide (A2pm->D-ala) (middle of chain) <=> two linked disacharide pentapeptide and tetrapeptide murein units (uncrosslinked, middle of chain)  (cytosol)

322. (R)-2-Hydroxyacid:NADP+ oxidoreductase (rxn03964), EC 1.1.1.272
   NADP + (S)-3-Sulfolactate <=> NADPH + H+ + 3-Sulfopyruvate  (cytosol)

323. L-serine:NADP+ 3-oxidoreductase (rxn04137), EC 1.1.1.276
   NADPH + H+ + 2-Aminomalonate semialdehyde => NADP + L-Serine  (cytosol)

324. Phosphatidylserine syntase (Ecoli) (rxn10111), EC 2.7.8.8
   L-Serine + CDP-diacylglycerol => CMP + phosphatidylserine (Ecoli)  (cytosol)

325. Phosphatidylserine decarboxylase (Ecoli) (rxn10110), EC 4.1.1.65
   H+ + phosphatidylserine (Ecoli) => CO2 + Phosphatidylethanolamine (Ecoli)  (cytosol)

326. rxn04866, EC 1.1.1.271
   NADPH + H+ + GDP-4-keto-6-L-deoxygalactose => NADP + GDP-L-fucose  (cytosol)

327. GDP-L-fucose:beta-D-galactosyl-N-acetyl-D-glucosaminyl-R (rxn03132), EC 2.4.1.65
   GDP-L-fucose + 1,3-beta-D-Galactosyl-N-acetyl-D-glucosaminyl-R <=> GDP + 1,3-beta-D-Galactosyl-(alpha-1,4-L-fucosyl)-N-acetyl-D-glucosaminyl- R  (cytosol)

328. GDP-L-fucose:1,4-beta-D-galactosyl-N-acetyl-D-glucosaminyl-R (rxn06400), EC 2.4.1.152
   GDP-L-fucose + 1,4-beta-Galactosyl-N-acetyl-D-glucosaminyl-R <=> GDP + 1,4-beta-D-Galactosyl-(alpha-1,3-L-fucosyl)-N-acetyl-D-glucosaminyl- R  (cytosol)

329. GDP-L-fucose:beta-D-galactosyl-R 2-fucosyltransferase (rxn06581), EC 2.4.1.69
   GDP-L-fucose + beta-D-Galactosyl-R <=> GDP + alpha-L-Fucosyl-1,2-beta-D-galactosyl-R  (cytosol)

330. L-iditol:NAD+ 2-oxidoreductase (rxn04943), EC 1.1.1.14
   NADH + H+ + L-Sorbose => NAD + L-Iditol  (cytosol)

331. 5'-ribonucleotide phosphohydrolase (rxn05050), EC 3.1.3.5
   H2O + 5'-Ribonucleotide => Phosphate + H+ + Ribonucleoside  (cytosol)

332. S-prenyl-L-cysteine:oxygen oxidoreductase (rxn05089), EC 1.8.3.5
   H2O + O2 + Prenyl-L-cysteine => H2O2 + L-Cysteine + Prenal  (cytosol)

333. FACOAL140(ISO) (rxn05247), EC 6.2.1.3
   ATP + CoA + H+ + fa1 => PPi + AMP + fa1coa  (cytosol)

334. FACOAL150(anteiso) (rxn05248), EC 6.2.1.3
   ATP + CoA + H+ + fa4 => PPi + AMP + fa4coa  (cytosol)

335. FACOAL150(ISO) (rxn05249), EC 6.2.1.3
   ATP + CoA + H+ + fa3 => PPi + AMP + fa3coa  (cytosol)

336. FACOAL160(ISO) (rxn05250), EC 6.2.1.3
   ATP + CoA + H+ + fa6 => PPi + AMP + fa6coa  (cytosol)

337. FACOAL170(anteiso) (rxn05251), EC 6.2.1.3
   ATP + CoA + H+ + fa12 => PPi + AMP + fa12coa  (cytosol)

338. FACOAL170(ISO) (rxn05252), EC 6.2.1.3
   ATP + CoA + H+ + fa11 => PPi + AMP + fa11coa  (cytosol)

339. Dinucleotide nucleotidohydrolase (rxn05763), EC 3.6.1.9
   H2O + Dinucleotide => 2 Mononucleotide  (cytosol)

340. 3-Acylpyruvate acylhydrolase (rxn05856), EC 3.7.1.5
   H2O + 3-Acylpyruvate => Pyruvate + Carboxylic acid + H+  (cytosol)

341. Secondary_alcohol:NAD+ oxidoreductase (rxn05872), EC 1.1.1.1
   NADH + H+ + Ketone => NAD + Secondary alcohol  (cytosol)

342. Orthophosphoric-monoester phosphohydrolase (alkaline optimum) (rxn05874), EC 3.1.3.1, 3.1.3.2
   H2O + Phosphate monoester => Phosphate + Alcohol + H+  (cytosol)

343. L-Histidinal:NAD+ oxidoreductase (rxn05934), EC 1.1.1.23
   2 NADH + H+ + L-Histidine => H2O + 2 NAD + L-Histidinal  (cytosol)

344. 2-Lysophosphatidylcholine acylhydrolase (rxn05962), EC 3.1.1.5
   2 H2O + Lecithin => 2 Carboxylic acid + 2 H+ + Glycerophosphocholine  (cytosol)

345. (S)-2-Hydroxy-acid:oxygen 2-oxidoreductase (rxn05979), EC 1.1.3.15
   O2 + (S)-2-Hydroxyacid => H2O2 + 2-Oxo acid  (cytosol)

346. rxn05778, EC 1.4.1.1, 1.4.1.2, 1.4.1.3, 1.4.1.4, 1.4.1.5, 1.4.1.7, 1.4.1.8, 1.4.1.9, 1.4.1.10, 1.4.1.12, 1.4.1.15, 1.4.1.19, 1.4.1.20
   NADH + NH3 + 2-Oxo acid => H2O + NAD + alpha-Amino acid  (cytosol)

347. rxn05779, EC 1.4.1.1, 1.4.1.2, 1.4.1.3, 1.4.1.4, 1.4.1.5, 1.4.1.7, 1.4.1.8, 1.4.1.9, 1.4.1.10, 1.4.1.12, 1.4.1.15, 1.4.1.19, 1.4.1.20
   NADPH + NH3 + 2-Oxo acid => H2O + NADP + alpha-Amino acid  (cytosol)

348. triacylglycerol acylhydrolase (rxn05990), EC 3.1.1.3, 3.1.1.34, 3.1.1.79
   H2O + Triglyceride => Carboxylic acid + H+ + 1,2-Diacyl-sn-glycerol  (cytosol)

349. 1,2-Diacyl-sn-glycerol acylhydrolase (rxn06218), EC 3.1.1.3
   H2O + 1,2-Diacyl-sn-glycerol => Carboxylic acid + H+ + 2-Glyceride  (cytosol)

350. 1-Phosphatidyl-D-myo-inositol inositolphosphohydrolase (rxn06368), EC 4.6.1.13
   1-Phosphatidyl-myo-inositol <=> D-myo-Inositol 1,2-cyclic phosphate + 1,2-Diacyl-sn-glycerol  (cytosol)

351. acyl-[acyl-carrier-protein]:NAD+ oxidoreductase (rxn05994), EC 1.3.1.9
   NADH + H+ + trans-2,3-Dehydroacyl-[acyl-carrier protein] => NAD + Acyl-[acyl-carrier protein]  (cytosol)

352. Acyl-[acyl-carrier protein]:NADP+ oxidoreductase (A-specific) (rxn05995), EC 1.3.1.10, 1.3.1.39
   NADPH + H+ + trans-2,3-Dehydroacyl-[acyl-carrier protein] => NADP + Acyl-[acyl-carrier protein]  (cytosol)

353. NADH:ubiquinone oxidoreductase (rxn06108), EC 1.6.5.3
   NADH + H+ + Q => NAD + QH2  (cytosol)

354. 1-Haloalkane halidohydrolase (rxn06155), EC 3.8.1.5
   H2O + 1-Haloalkane <=> H+ + 1-Alcohol + Halide  (cytosol)

355. (S)-2-haloacid halidohydrolase (rxn06500), EC 3.8.1.2, 3.8.1.10
   H2O + (S)-2-Haloacid <=> 2 H+ + Halide + (R)-2-Hydroxyacid  (cytosol)

356. UDP-N-acetyl-D-glucosamine:beta-D-galactosyl-1,4-N-acetyl-D- (rxn06243), EC 2.4.1.150
   UDP-N-acetylglucosamine + beta-D-Galactosyl-1,4-N-acetyl-D-glucosaminyl-R <=> UDP + N-Acetyl-beta-D-glucosaminyl-1,6-beta-D-galactosyl-1,4-N-acetyl-D- glucosaminyl-R  (cytosol)

357. UDPgalactose:beta-D-galactosyl-1,4-N-acetyl-D-glucosaminide (rxn06244), EC 2.4.1.87
   UDP-galactose + beta-D-Galactosyl-1,4-N-acetyl-D-glucosaminyl-R <=> UDP + alpha-D-Galactosyl-1,3-beta-D-galactosyl-1,4-N-acetyl-D- glucosaminyl-R  (cytosol)

358. rxn06285, EC 2.1.1.72
   S-Adenosyl-L-methionine + DNA adenine => S-Adenosyl-homocysteine + H+ + DNA 6-methylaminopurine  (cytosol)

359. tRNA-uridine uracilmutase (rxn06298), EC 5.4.99.12
   tRNA uridine => tRNA pseudouridine  (cytosol)

360. alpha-L-fucoside fucohydrolase (rxn06328), EC 3.2.1.51
   H2O + alpha-L-Fucoside => Alcohol + L-Fucose  (cytosol)

361. (3R)-3-Hydroxyacyl-CoA hydro-lyase (rxn06347), EC 4.2.1.17
   (R)-3-Hydroxyacyl-CoA <=> H2O + cis-2,3-Dehydroacyl-CoA  (cytosol)

362. S-Adenosyl-L-methionine:unsaturated-phospholipid methyltransferase (rxn06373), EC 2.1.1.79
   S-Adenosyl-L-methionine + Phospholipid olefinic fatty acid => S-Adenosyl-homocysteine + H+ + Phospholipid cyclopropane fatty acid  (cytosol)

363. ADP-D-ribosyl-[dinitrogen reductase] ADPribosylhydrolase (rxn06381), EC 3.2.2.24
   H2O + ADP-D-ribosyl-[dinitrogen reductase] <=> ADP-D-ribose + [Dinitrogen reductase]  (cytosol)

364. rxn06394, EC 3.2.1.18
   H2O + GM3 => Neu5Ac + LacCer  (cytosol)

365. 5,10-Methylenetetrahydrofolate:tRNA-UpsiC (rxn06459), EC 2.1.1.74
   5-10-Methylenetetrahydrofolate + FADH2 + tRNA UpsiC => FAD + Tetrahydrofolate + tRNA TpsiC  (cytosol)

366. tRNA-guanine:queuine tRNA-ribosyltransferase (rxn06485), EC 2.4.2.29
   Base Q + tRNA guanine => H+ + Guanine + tRNA queuine  (cytosol)

367. Monoamide of a dicarboxylic acid amidohydrolase (rxn06489), EC 3.5.1.3
   H2O + Monoamide of a dicarboxylic acid => NH3 + Dicarboxylate  (cytosol)

368. NADH:protein-disulfide oxidoreductase (rxn06525), EC 1.8.1.8
   NAD + Protein dithiol => NADH + H+ + Protein disulfide  (cytosol)

369. NADPH:protein-disulfide oxidoreductase (rxn06526), EC 1.8.1.8
   NADP + Protein dithiol <=> NADPH + H+ + Protein disulfide  (cytosol)